Nitrogen metabolism in Lactonifactor longoviformis
Subsystem of 341220.0 (lanl/friendlyNets), a genome-scale metabolic model of Lactonifactor longoviformis. It holds 4 reactions and 3 genes.
The model file names no subsystems; reactions are grouped by the subsystem or pathway that their identifiers have in BiGG, VMH, KEGG or MetaCyc, so a group may be only a fragment of its pathway.

1. ammonium-hydroxide:NADP+ oxidoreductase (rxn00568_c0), EC 1.6.6.-, 1.7.1.15, 1.7.1.4
   Nitrite + 3 NADH + 5 H+ -> 2 H2O + 3 NAD + NH3  (cytosol)
   Genes: WP_072851003.1 or WP_072851001.1

2. ammonia:NAD+ oxidoreductase (rxn00109_c0), EC 1.7.1.10, 1.7.99.1
   H2O + NAD + NH3 <-> Hydroxylamine + NADH + 2 H+  (cytosol)
   Genes: WP_072852035.1

3. Nitrite reductase (NAD(P)H) (rxn00569_c0), EC 1.7.1.4
   3 NADPH + 5 H+ + Nitrite -> 2 H2O + 3 NADP + NH3  (cytosol)
   Genes: WP_072851003.1 or WP_072851001.1

4. carbamate hydro-lyase (rxn05064_c0), EC 3.5.1.110, 4.2.1.104
   Carbamate + 2 H+ -> CO2 + NH3  (cytosol)